One subsystem of Brevundimonas-naejangsanensis (paromita98/RECONSTRUCTION-OF-GENOME-SCALE-METABOLIC-MODEL), a genome-scale metabolic model of Brevundimonas naejangsanensis: 18 reactions and 5 genes.

reaction | equation | compartment | EC | gene rule | PMID
L-Tryptophan:2-oxoglutarate aminotransferase | 2-Oxoglutarate + L-Tryptophan ⇌ L-Glutamate + Indolepyruvate | cytosol | 2.6.1.1, 2.6.1.57, 2.6.1.27 | NZ_CP032707_1_2413705_2412515 | -
5-Hydroxy-L-tryptophan:2-oxoglutarate aminotransferase | 2-Oxoglutarate + 5-Hydroxy-L-tryptophan ⇌ L-Glutamate + 5-Hydroxyindolepyruvate | cytosol | 2.6.1.1, 2.6.1.57, 2.6.1.27 | NZ_CP032707_1_2413705_2412515 | -
Indolelactate:NAD+ oxidoreductase | NAD + Indolelactate ⇌ H+ + NADH + Indolepyruvate | cytosol | 1.1.1.110, 1.1.1.222 | - | -
Phenyllactate:NAD+ oxidoreductase | NAD + PLCT ⇌ H+ + NADH + Phenylpyruvate | cytosol | 1.1.1.110, 1.1.1.222 | - | -
Phenyllactate:NADP+ oxidoreductase | NADP + PLCT ⇌ H+ + NADPH + Phenylpyruvate | cytosol | 1.1.1.110, 1.1.1.222 | - | -
4-hydroxyphenyllactate:NAD+ oxidoreductase | NAD + HPL ⇌ H+ + NADH + p-hydroxyphenylpyruvate | cytosol | 1.1.1.110, 1.1.1.222 | - | -
(R)-3-(4-hydroxyphenyl)lactate:NAD+ 2-oxidoreductase | NAD + (R)-3-(4-Hydroxyphenyl)lactate ⇌ H+ + NADH + p-hydroxyphenylpyruvate | cytosol | 1.1.1.110, 1.1.1.222 | - | -
4-Hydroxyphenyllactate:NADP+ oxidoreductase | NADP + HPL ⇌ H+ + NADPH + p-hydroxyphenylpyruvate | cytosol | 1.1.1.110, 1.1.1.222 | - | -
(R)-3-(4-hydroxyphenyl)lactate:NADP+ 2-oxidoreductase | NADP + (R)-3-(4-Hydroxyphenyl)lactate ⇌ H+ + NADPH + p-hydroxyphenylpyruvate | cytosol | 1.1.1.110, 1.1.1.222 | - | -
(E)-cinnamoyl-CoA:(R)-phenyllactate CoA-transferase | H+ + PLCT + Cinnamoyl-CoA → (E)-Cinnamate + (R)-Phenyllactyl-CoA | cytosol | 2.8.3.17 | - | -
3-(aryl)acrylate reductase | (E)-Cinnamate + ETF-Reduced → H+ + ETF-Oxidized + Phenylpropanoate | cytosol | 1.3.8.15 | NZ_CP032707_1_199496_200623 or NZ_CP032707_1_2055313_2054186 or NZ_CP032707_1_2957480_2956314 or NZ_CP032707_1_605490_606539 | -
(R)-3-(aryl)lactoyl-CoA dehydratase | (R)-Phenyllactyl-CoA → H2O + H+ + Cinnamoyl-CoA | cytosol | 4.2.1.175 | - | -
(R)-3-(aryl)lactoyl-CoA dehydratase | (R)-3-(indol-3-yl)lactoyl-CoA → H2O + (E)-3-(indol-3-yl)acryloyl-CoA | cytosol | 4.2.1.175 | - | -
3-(aryl)acryloyl-CoA:(R)-3-(aryl)lactate CoA-transferase | Indolelactate + (E)-3-(indol-3-yl)acryloyl-CoA ⇌ (R)-3-(indol-3-yl)lactoyl-CoA + (2E)-3-(1H-indol-3-yl)prop-2-enoate | cytosol | 2.8.3.17 | - | -
3-(aryl)acrylate reductase | ETF-Reduced + (2E)-3-(1H-indol-3-yl)prop-2-enoate → H+ + ETF-Oxidized + 3-(1H-indol-3-yl)propanoate | cytosol | 1.3.8.15 | NZ_CP032707_1_199496_200623 or NZ_CP032707_1_2055313_2054186 or NZ_CP032707_1_2957480_2956314 or NZ_CP032707_1_605490_606539 | -
(R)-3-(aryl)lactoyl-CoA dehydratase | (2R)-2-hydroxy-3-(4-hydroxyphenyl)propanoyl-CoA → H2O + 4-Coumaroyl-CoA | cytosol | 4.2.1.175 | - | -
3-(aryl)acryloyl-CoA:(R)-3-(aryl)lactate CoA-transferase | (R)-3-(4-Hydroxyphenyl)lactate + 4-Coumaroyl-CoA ⇌ 4-Coumarate + (2R)-2-hydroxy-3-(4-hydroxyphenyl)propanoyl-CoA | cytosol | 2.8.3.17 | - | -
3-(aryl)acrylate reductase | 4-Coumarate + ETF-Reduced → H+ + ETF-Oxidized + Phloretate | cytosol | 1.3.8.15 | NZ_CP032707_1_199496_200623 or NZ_CP032707_1_2055313_2054186 or NZ_CP032707_1_2957480_2956314 or NZ_CP032707_1_605490_606539 | -

Subsystem: L-tyrosine degradation V (Stickland reaction)